A KEGG organism pathway
Organism: Rhodococcus sp. SGAir0479 (Prokaryotes > Bacteria > Actinomycetota > Rhodococcus)
Derived from the reference map by orthology, which does not show that the pathway is active here.
Only part of this genome's gene assignments is listed here.

[Reactions]
D-Fructose 6-phosphate => D-Fructose 1,6-bisphosphate. ATP + D-Fructose 6-phosphate <=> ADP + D-Fructose 1,6-bisphosphate (R00756, EC 2.7.1.11). Catalysed by ATP-dependent phosphofructokinase / diphosphate-dependent phosphofructokinase: E7742_11865.
D-Fructose 1,6-bisphosphate => D-Fructose 6-phosphate. D-Fructose 1,6-bisphosphate + H2O <=> D-Fructose 6-phosphate + Orthophosphate (R00762, EC 3.1.3.11). Catalysed by fructose-1,6-bisphosphatase II: glpX (E7742_02460).
D-Fructose 6-phosphate <=> D-Fructose 1,6-bisphosphate. Diphosphate + D-Fructose 6-phosphate <=> Orthophosphate + D-Fructose 1,6-bisphosphate (R00764, EC 2.7.1.90). Catalysed by ATP-dependent phosphofructokinase / diphosphate-dependent phosphofructokinase: E7742_11865.
D-Fructose 1,6-bisphosphate <=> D-Glyceraldehyde 3-phosphate. D-Fructose 1,6-bisphosphate <=> Glycerone phosphate + D-Glyceraldehyde 3-phosphate (R01068, EC 4.1.2.13). Catalysed by fructose-bisphosphate aldolase, class II: fbaA (E7742_15520).
D-Fructose 1-phosphate <=> Glycerone phosphate + D-Glyceraldehyde (R02568, EC 4.1.2.13). Catalysed by fructose-bisphosphate aldolase, class II: fbaA.

Name of this pathway: Fructose and mannose metabolism - Rhodococcus sp. SGAir0479
KEGG pathway rhsq00051
Class: Metabolism > Carbohydrate metabolism
